Organism: Saccharomyces cerevisiae
Category: Metabolite Pathway / Metabolic

Description:
The biosynthesis of cardiolipin (CL) begins in the endoplasmic reticulum. Glycerone phosphate interacts with an NADPH resulting in the release of NADP and glycerol 3-phosphate. Glycerol 3-phosphate reacts with glycerol-3-phosphate O-acyltransferase resulting in the release of 1-acyl-sn-glycerol 3-phosphate (lysophosphatidic acid or LysoPA). The resulting compound reacts with an acyl-CoA via lysophosphatidate acyltransferase, resulting in the release of a phosphatidic acid (PA or 1,2-diacyl-sn-glycerol 3-phosphate). Phosphatidic acid is transported to the mitochondrial outer membrane. Once in, it gets transported into the mitochondrial inner membrane. The phosphatidic acid reacts with cytidine triphosphate through a phosphatidate cytidyltransferase resulting in the release of a CDP-diacylglycerol (CDP-DG). The resulting compound reacts with a glycerol 3-phosphate through a CDP-diacylglycerol-glycerol-3-phosphate 3-phosphatidyltransferase resulting in the release of cytidine monophosphate and phosphatidylglycerophosphate (PGP). PGP reacts with phosphatidylglycerophosphatase GEP4 resulting in the release of phosphatidylglycerol (PG). PG reacts with a CDP-DG through a cardiolipin synthase resulting in the release of CL and cytidine monophosphate. Cardiolipin remodelling begins with the removal of an acyl chain to form 1-monolysocardiolipin (1-MLCL) via the lipase Cld1p. This is followed by the enzyme Taz1p transferring an acyl chain from a phospholipid (e.g. phosphatidylcholine) to reform cardiolipin.

Reactions:
1. Hydrogen Ion + Glycerone phosphate + NADPH => NADP + Glycerol 3-phosphate
2. (2E)-Hexadecenoyl-CoA + Glycerol 3-phosphate => Coenzyme A + 1-palmitoylglycerol 3-phosphate; enzyme: Glycerol-3-phosphate O-acyltransferase (GPT2, SCT1)
3. Palmityl-CoA + 1-palmitoylglycerol 3-phosphate => Coenzyme A + PA(12:0/14:0); enzyme: oleoyl-CoA: lysophosphatidate acyltransferase (LOA1, ALE1, TGL4, SLC1, TGL5)
4. Transport: PA(12:0/14:0) [Mitochondrial Outer Membrane] => PA(12:0/14:0) [Inner Membrane]; transporter: Ups1/Mdm35p heterodimer (UPS1, MDM35)
5. Transport: PA(12:0/14:0) [Endoplasmic Reticulum] => PA(12:0/14:0) [Mitochondrial Outer Membrane]; transporter: ERMES COMPLEX (MMM1, MDM12, MDM10, MDM34)
6. Cytidine triphosphate + Hydrogen Ion + PA(12:0/14:0) => CDP-DG(12:0/14:0) + Pyrophosphate; enzyme: Phosphatidate cytidylyltransferase (CDS1, TAM41); EC 2.7.7.41
7. CDP-DG(12:0/14:0) + Glycerol 3-phosphate => Cytidine monophosphate + PGP(16:0/16:0) + Hydrogen Ion; enzyme: CDP-diacylglycerol--glycerol-3-phosphate 3-phosphatidyltransferase (PGS1); EC 2.7.8.5
8. Water + PGP(16:0/16:0) => PG(16:0/16:0) + Phosphate; enzyme: Phosphatidylglycerophosphatase GEP4, mitochondrial (GEP4); EC 3.1.3.27
9. PG(16:0/16:0) + CDP-DG(14:0/28:1(11Z)) => Cytidine monophosphate + Hydrogen Ion + CL(12:0/14:0/14:0/28:1(11Z)); enzyme: Cardiolipin synthase (CMP-forming) (CRD1); EC 2.7.8.41
10. CL(12:0/14:0/14:0/28:1(11Z)) => CL(12:0/14:0/14:0/28:1(11Z)) (the change is not specified)
11. CL(12:0/14:0/14:0/28:1(11Z)) => 1-MLCL(0:0/12:0/14:0/14:0); enzyme: lipase Cldp1 (CENPK1137D_3078)
12. 1-MLCL(0:0/12:0/14:0/14:0) => 2-MLCL(12:0/14:0/14:0/0:0)
13. 2-MLCL(12:0/14:0/14:0/0:0) => 2-MLCL(12:0/14:0/14:0/0:0) (the change is not specified)
14. 2-MLCL(12:0/14:0/14:0/0:0) => CL(12:0/14:0/14:0/28:1(11Z)); enzyme: transacylase Taz1p (CENPK1137D_1833)

Proteins:
Glycerol-3-phosphate O-acyltransferase 2 (GPT2, P36148); Glycerol-3-phosphate O-acyltransferase 1 (SCT1, P32784); acyl-CoA:lyso-phospholipid acyltransferase (ALE1, Q08548); Probable 1-acyl-sn-glycerol-3-phosphate acyltransferase (SLC1, P33333); Lipase 4 (TGL4, P36165); Lysophosphatidic acid:oleoyl-CoA acyltransferase 1 (LOA1, Q06508); Lipase 5 (TGL5, Q12043); CDP-diacylglycerol--glycerol-3-phosphate 3-phosphatidyltransferase (PGS1, P25578); Phosphatidate cytidylyltransferase, mitochondrial (TAM41, P53230); Phosphatidylglycerophosphatase GEP4, mitochondrial (GEP4, P38812); Protein UPS1, mitochondrial (UPS1, Q05776); Mitochondrial distribution and morphology protein 34 (MDM34, P53083); Phosphatidate cytidylyltransferase (CDS1, P38221); Mitochondrial distribution and morphology protein 35 (MDM35, O60200); Maintenance of mitochondrial morphology protein 1 (MMM1, P41800); Mitochondrial distribution and morphology protein 10 (MDM10, P18409); Mitochondrial distribution and morphology protein 12 (MDM12, Q92328); Cardiolipin synthase (CMP-forming) (CRD1, Q07560); lipase Cldp1 (CENPK1137D_3078, N1P9W4); transacylase Taz1p (CENPK1137D_1833, N1NWI7)

Metabolites:
(2E)-Hexadecenoyl-CoA; 1-MLCL(0:0/12:0/14:0/14:0); 1-palmitoylglycerol 3-phosphate; 2-MLCL(12:0/14:0/14:0/0:0); CDP-DG(12:0/14:0); CDP-DG(14:0/28:1(11Z)); CL(12:0/14:0/14:0/28:1(11Z)); Coenzyme A; Cytidine monophosphate; Cytidine triphosphate; Glycerol 3-phosphate; Glycerone phosphate; Hydrogen Ion; NADP; NADPH; PA(12:0/14:0); PG(16:0/16:0); PGP(16:0/16:0); Palmityl-CoA; Phosphate; Pyrophosphate; Water

References:
PMID 8196651, PMID 7961476, PMID 15210723, PMID 7476212, PMID 8789261, PMID 9169874, PMID 11544256, PMID 8196765, PMID 24374639, PMID 7608137, PMID 1332308, PMID 8972579, PMID 8203164

Pathway: Cardiolipin Biosynthesis CL(12:0/14:0/14:0/28:1(11Z)) (SMP0005334, PW006132)